154046.0 (lanl/friendlyNets): Phenylalanine, tyrosine and tryptophan biosynthesis
Organism: Hungatella hathewayi
18 reactions and 19 genes.
The model file names no subsystems; reactions are grouped by the subsystem or pathway that their identifiers have in BiGG, VMH, KEGG or MetaCyc, so a group may be only a fragment of its pathway.

- Shikimate + ATP -> 3-phosphoshikimate + ADP + H+ in the cytosol. ATP:shikimate 3-phosphotransferase (EC 2.7.1.71), encoded by NQ487_RS00560 [WP_006774966.1] or NQ487_RS12895 [WP_118077454.1].
- Phosphoenolpyruvate + 3-phosphoshikimate <-> Phosphate + 5-O--1-Carboxyvinyl-3-phosphoshikimate in the cytosol. Phosphoenolpyruvate:3-phosphoshikimate 5-O-(1-carboxyvinyl)-transferase (EC 2.5.1.19), encoded by aroA [WP_006775364.1].
- 5-O--1-Carboxyvinyl-3-phosphoshikimate -> Phosphate + Chorismate in the cytosol. 5-O-(1-Carboxyvinyl)-3-phosphoshikimate phosphate-lyase (chorismate-forming) (EC 4.2.3.5), encoded by aroC [WP_006770991.1].
- Chorismate + L-Glutamine -> Anthranilate + Pyruvate + L-Glutamate + H+ in the cytosol. Chorismate pyruvate-lyase (amino-accepting) (EC 4.1.3.27), encoded by NQ487_RS25400 [WP_039893724.1] and NQ487_RS25405 [WP_006777178.1].
- Anthranilate + PRPP -> PPi + H+ + N-5-phosphoribosyl-anthranilate in the cytosol. N-(5-Phospho-D-ribosyl)anthranilate:pyrophosphate phosphoribosyl-transferase (EC 2.4.2.18), encoded by trpD [WP_259952056.1].
- N-5-phosphoribosyl-anthranilate <-> 1-(2-carboxyphenylamino)-1-deoxyribulose 5-phosphate in the cytosol. N-(5-Phospho-beta-D-ribosyl)anthranilate ketol-isomerase (EC 5.3.1.24), encoded by NQ487_RS25420 [WP_006777102.1].
- H+ + 1-(2-carboxyphenylamino)-1-deoxyribulose 5-phosphate -> H2O + CO2 + Indoleglycerol phosphate in the cytosol. 1-(2-Carboxyphenylamino)-1-deoxy-D-ribulose-5-phosphate carboxy-lyase(cyclizing) (EC 4.1.1.48), encoded by trpC [WP_006777103.1].
- Indoleglycerol phosphate <-> Glyceraldehyde3-phosphate + indol in the cytosol. (1S,2R)-1-C-(indol-3-yl)glycerol 3-phosphate D-glyceraldehyde-3-phosphate-lyase (EC 4.1.2.8, 4.2.1.20), encoded by trpB [WP_006777101.1] and trpA [WP_118077351.1].
- L-Serine + indol -> L-Tryptophan + H2O in the cytosol. L-serine hydro-lyase (adding indole; L-tryptophan-forming) (EC 4.2.1.122, 4.2.1.20), encoded by trpB [WP_006777101.1] and trpA [WP_118077351.1].
- Chorismate -> Prephenate in the cytosol. Chorismate pyruvatemutase (EC 5.4.99.5), encoded by pheA [WP_006770953.1] or pheA [WP_006770953.1].
- Prephenate + NAD -> p-hydroxyphenylpyruvate + NADH + CO2 in the cytosol. Prephenate:NAD+ oxidoreductase(decarboxylating) (EC 1.3.1.12), encoded by NQ487_RS18595 [WP_006775365.1] or aroA [WP_006775364.1].
- NADP + Prephenate -> NADPH + CO2 + p-hydroxyphenylpyruvate in the cytosol. Prephenate:NADP+ oxidoreductase(decarboxylating) (EC 1.3.1.13), encoded by NQ487_RS18595 [WP_006775365.1].
- H+ + Prephenate -> Phenylpyruvate + H2O + CO2 in the cytosol. prephenate hydro-lyase (decarboxylating; phenylpyruvate-forming) (EC 4.2.1.51, 4.2.1.91), encoded by pheA [WP_006770953.1] or pheA [WP_006770953.1].
- NH3 + Chorismate -> H2O + Pyruvate + H+ + Anthranilate in the cytosol. chorismate pyruvate-lyase (amino-accepting; anthranilate-forming) (EC 4.1.3.27), encoded by NQ487_RS25400 [WP_039893724.1] and NQ487_RS25405 [WP_006777178.1].
- NADP + Shikimate <-> 3-Dehydroshikimate + NADPH + H+ in the cytosol. Shikimate:NADP+ 3-oxidoreductase (EC 1.1.1.25, 1.1.1.282), encoded by aroE [WP_006776379.1].
- H2O + Phosphoenolpyruvate + D-Erythrose4-phosphate -> Phosphate + DAHP in the cytosol. Phosphoenolpyruvate:D-erythrose-4-phosphate C-(1-carboxyvinyl)transferase (phosphate hydrolysing, 2-carboxy-2-oxoethyl-forming) (EC 2.5.1.54, 4.1.2.15), encoded by (NQ487_RS16350 [WP_006776221.1] or NQ487_RS25605 [WP_039891733.1]) and aroF [WP_022032031.1].
- DAHP -> 5-Dehydroquinate + Phosphate in the cytosol. 2-Dehydro-3-deoxy-D-arabino-heptonate 7-phosphate phosphate-lyase (cyclyzing) (EC 4.2.3.4), encoded by aroB [WP_039893573.1].
- 5-Dehydroquinate -> H2O + 3-Dehydroshikimate in the cytosol. 3-Dehydroquinate hydro-lyase (EC 4.2.1.10), encoded by aroQ [WP_006777462.1].